Pseudomonas_aeruginosa_RSW1_SEED_model (liaochen1988/Source_code_for_Pseudomonas_Metabolomics_Paper): Arginine and proline metabolism
Organism: Pseudomonas aeruginosa
35 reactions and 49 genes.
The model file names no subsystems; reactions are grouped by the subsystem or pathway that their identifiers have in BiGG, VMH, KEGG or MetaCyc, so a group may be only a fragment of its pathway.

- trans-4-Hydroxy-L-proline ⇌ cis-4-Hydroxy-D-proline in the cytosol_0. trans-4-Hydroxy-L-proline 2-epimerase (EC 5.1.1.8), encoded by fig|287.6644.peg.4483.
- O2 + cis-4-Hydroxy-D-proline → H2O2 + H+ + 1-Pyrroline-4-hydroxy-2-carboxylate in the cytosol_0. cis-4-Hydroxy-D-proline:oxygen oxidoreductase (deaminating) (EC 1.4.3.3), encoded by fig|287.6644.peg.4484.
- H2O + H+ + Creatinine ⇌ NH3 + N-Methylhydantoin in the cytosol_0. Creatinine iminohydrolase (EC 3.5.4.1, 3.5.4.21), encoded by fig|287.6644.peg.979 or fig|287.6644.peg.986.
- NH3 + 2,5-Dioxopentanoate → H2O + H+ + 1-Pyrroline-4-hydroxy-2-carboxylate in the cytosol_0. 1-Pyrroline-4-hydroxy-2-carboxylate aminohydrolase (decyclizing) (EC 3.5.4.22), encoded by fig|287.6644.peg.4498 or fig|287.6644.peg.977.
- H2O + NADP + gamma-glutamyl-gamma-butyraldehyde → NADPH + 2 H+ + gamma-Glutamyl-GABA in the cytosol_0. gamma-glutamyl-gamma aminobutyric acid dehydrogenase (EC 1.2.1.-), encoded by fig|287.6644.peg.1980.
- H2O + L-Arginine → NH3 + Citrulline in the cytosol_0. L-Arginine iminohydrolase (EC 3.5.3.6), encoded by fig|287.6644.peg.6170 or fig|287.6644.peg.6170.
- H2O + 4-Guanidinobutanamide → NH3 + 4-Guanidinobutanoate in the cytosol_0. 4-Guanidinobutanamide amidohydrolase (EC 3.5.1.4), encoded by fig|287.6644.peg.1725 or fig|287.6644.peg.1255 or fig|287.6644.peg.1484.
- H2O + 4-Guanidinobutanoate ⇌ Urea + GABA in the cytosol_0. 4-Guanidinobutanoate amidinohydrolase (EC 3.5.3.7), encoded by fig|287.6644.peg.501.
- L-Arginine + GABA ⇌ Ornithine + 4-Guanidinobutanoate in the cytosol_0. L Arginine 4 aminobutanoate amidinotransferase (EC 2.1.4.1), encoded by fig|287.6644.peg.2500.
- L-Glutamate + N-Acetylornithine ⇌ Ornithine + N-Acetyl-L-glutamate in the cytosol_0. N2-Acetyl-L-ornithine:L-glutamate N-acetyltransferase (EC 2.3.1.35), encoded by fig|287.6644.peg.5279.
- Ornithine + H+ → CO2 + Putrescine in the cytosol_0. L ornithine carboxy lyase putrescine forming (EC 4.1.1.17), encoded by fig|287.6644.peg.6285.
- Ornithine ⇌ NH3 + L-Proline in the cytosol_0. L ornithine ammonia lyase cyclizing L proline forming (EC 4.3.1.12), encoded by fig|287.6644.peg.1183 or fig|287.6644.peg.5825.
- NADP + L-Proline ⇌ NADPH + 2 H+ + 1-Pyrroline-5-carboxylate in the cytosol_0. L-Proline:NADP+ 5-oxidoreductase (EC 1.5.1.2), encoded by fig|287.6644.peg.456.
- NAD + L-Proline ⇌ NADH + 2 H+ + 1-Pyrroline-5-carboxylate in the cytosol_0. L-Proline:NAD+ 5-oxidoreductase (EC 1.5.1.2), encoded by fig|287.6644.peg.456.
- L-Proline ⇌ D-Proline in the cytosol_0. proline racemase (EC 5.1.1.4), encoded by fig|287.6644.peg.4483.
- O2 + D-Proline → H2O2 + H+ + 1-Pyrroline-2-carboxylate in the cytosol_0. D-Proline:oxygen oxidoreductase (deaminating) (EC 1.4.3.3), encoded by fig|287.6644.peg.4484.
- H2O + N-Acetylornithine ⇌ Acetate + Ornithine in the cytosol_0. N2-Acetyl-L-ornithine amidohydrolase (EC 3.5.1.14, 3.5.1.16), encoded by fig|287.6644.peg.4100.
- Ornithine + Carbamoylphosphate → Phosphate + H+ + Citrulline in the cytosol_0. Carbamoyl-phosphate:L-ornithine carbamoyltransferase (EC 2.1.3.3), encoded by fig|287.6644.peg.1553 or fig|287.6644.peg.6171.
- L-Arginine + H+ → CO2 + Agmatine in the cytosol_0. L arginine carboxy lyase agmatine forming (EC 4.1.1.19), encoded by fig|287.6644.peg.5753.
- H2O + Agmatine → NH3 + N-Carbamoylputrescine in the cytosol_0. Agmatine iminohydrolase (EC 3.5.3.12), encoded by fig|287.6644.peg.338.
- Carbamoylphosphate + N-Acetylornithine → Phosphate + H+ + N-Acetyl-L-citrulline in the cytosol_0. carbamoyl-phosphate:N2-acetyl-L-ornithine carbamoyltransferase (EC 2.1.3.9), encoded by fig|287.6644.peg.620.
- H2O + NADP + 4-Aminobutanal → NADPH + 2 H+ + GABA in the cytosol_0. 4-Aminobutyraldehyde:NAD+ oxidoreductase (EC 1.2.1.3), encoded by fig|287.6644.peg.3636 or fig|287.6644.peg.1586 or fig|287.6644.peg.242 or fig|287.6644.peg.833 or fig|287.6644.peg.1012 or fig|287.6644.peg.6350 or fig|287.6644.peg.427 or fig|287.6644.peg.3486.
- H2O + NAD + 4-Aminobutanal → NADH + 2 H+ + GABA in the cytosol_0. 4-aminobutanal:NAD+ 1-oxidoreductase (EC 1.2.1.-, 1.2.1.19, 1.2.1.3), encoded by (fig|287.6644.peg.1586 or fig|287.6644.peg.3636 or fig|287.6644.peg.3486 or fig|287.6644.peg.427 or fig|287.6644.peg.6350 or fig|287.6644.peg.1012 or fig|287.6644.peg.833 or fig|287.6644.peg.242) or fig|287.6644.peg.3376 or fig|287.6644.peg.1980.
- H2O + NAD + gamma-glutamyl-gamma-butyraldehyde → NADH + 2 H+ + gamma-Glutamyl-GABA in the cytosol_0. rxn05126 (EC 1.2.1.-), encoded by fig|287.6644.peg.1980.
- 2 H2O + 2 H+ + N2-Succinyl-L-arginine → CO2 + 2 NH3 + N2-Succinyl-L-ornithine in the cytosol_0. N2-succinyl-L-arginine iminohydrolase (decarboxylating) (EC 2.6.1.69, 3.5.3.23), encoded by fig|287.6644.peg.4873 or fig|287.6644.peg.6170.
- 2-Oxoglutarate + N2-Succinyl-L-ornithine ⇌ L-Glutamate + N-Succinyl-L-glutamate 5-semialdehyde in the cytosol_0. N2-succinyl-L-ornithine:2-oxoglutarate 5-aminotransferase (EC 2.6.1.13, 2.6.1.81), encoded by fig|287.6644.peg.4877.
- ATP + L-Glutamate ⇌ ADP + L-Glutamyl 5-phosphate in the cytosol_0. ATP:L-glutamate 5-phosphotransferase (EC 2.7.2.11), encoded by fig|287.6644.peg.5448.
- NADPH + H+ + L-Glutamyl 5-phosphate → NADP + Phosphate + L-Glutamate5-semialdehyde in the cytosol_0. L glutamate 5 semialdehyde NADP 5 oxidoreductase phosphorylating (EC 1.2.1.41), encoded by fig|287.6644.peg.1027.
- L-Glutamate5-semialdehyde → H2O + H+ + 1-Pyrroline-5-carboxylate in the cytosol_0. L-glutamate 5-semialdehyde dehydratase (spontaneous), encoded by unknown gene.
- H2O + NAD + L-Glutamate5-semialdehyde → NADH + L-Glutamate + 2 H+ in the cytosol_0. L-Glutamate 5-semialdehyde:NAD+ oxidoreductase (EC 1.2.1.88, 1.5.1.12), encoded by fig|287.6644.peg.4996.
- Acetyl-CoA + L-Glutamate → CoA + H+ + N-Acetyl-L-glutamate in the cytosol_0. Acetyl-CoA:L-glutamate N-acetyltransferase (EC 2.3.1.1), encoded by fig|287.6644.peg.4674 or fig|287.6644.peg.5279 or fig|287.6644.peg.6206.
- H2O + N-Succinyl-L-glutamate ⇌ L-Glutamate + Succinate in the cytosol_0. N-succinyl-L-glutamate amidohydrolase (EC 3.5.1.96), encoded by fig|287.6644.peg.4871 or fig|287.6644.peg.4871.
- H2O + NAD + N-Succinyl-L-glutamate 5-semialdehyde → NADH + 2 H+ + N-Succinyl-L-glutamate in the cytosol_0. N-succinyl-L-glutamate 5-semialdehyde:NAD+ oxidoreductase (EC 1.2.1.-, 1.2.1.71), encoded by fig|287.6644.peg.4874.
- NADPH + H+ + n-acetylglutamyl-phosphate → NADP + Phosphate + 2-Acetamido-5-oxopentanoate in the cytosol_0. N acetyl L glutamate 5 semialdehyde NADP 5 oxidoreductase phosphrylating (EC 1.2.1.38), encoded by fig|287.6644.peg.733.
- H2O + 3 H+ + Allophanate → 2 CO2 + 2 NH3 in the cytosol_0. Urea-1-carboxylate amidohydrolase (EC 3.5.1.54), encoded by (fig|287.6644.peg.3505 or fig|287.6644.peg.5389 or fig|287.6644.peg.565) and (fig|287.6644.peg.5390 or fig|287.6644.peg.564 or fig|287.6644.peg.3504).